One subsystem of output_orthofinder_from_CFT073 (PaulineGHG/aucomana), a genome-scale metabolic model of an organism or community that the file does not name: 6 reactions and 6 genes.

reaction | equation | compartment | EC | gene rule | PMID
ATP phosphoribosyltransferase | 1-(5-phospho-β-D-ribosyl)-ATP + diphosphate ⇌ ATP + 5-phospho-α-D-ribose 1-diphosphate | cytosol | - | EC042_2262 | -
Histidinol-phosphate aminotransferase | L-histidinol phosphate + 2-oxoglutarate ⇌ 3-(imidazol-4-yl)-2-oxopropyl phosphate + L-glutamate | cytosol | - | EC042_2264 | -
Histidinol dehydrogenase | histidinol + NAD+ ⇌ H+ + histidinal + NADH | cytosol | - | EC042_2263 | -
Histidinol dehydrogenase | histidinal + H2O + NAD+ → 2 H+ + L-histidine + NADH | cytosol | - | EC042_2263 | -
1-(5-phosphoribosyl)-5-[(5- phosphoribosylamino)methylideneamino] imidazole-4-carboxamide isomerase | 1-(5-phospho-β-D-ribosyl)-5-[(5-phosphoribosylamino)methylideneamino]imidazole-4-carboxamide → phosphoribulosylformimino-AICAR-phosphate | cytosol | - | EC042_2267 | -
Imidazole glycerol phosphate synthase | phosphoribulosylformimino-AICAR-phosphate + L-glutamine → H+ + L-glutamate + D-erythro-1-(imidazol-4-yl)-glycerol 3-phosphate + 5-amino-1-(5-phospho-D-ribosyl)imidazole-4-carboxamide | cytosol | - | (EC042_2268) or (EC042_2266) | -

Subsystem: L-histidine biosynthesis